output_orthofinder_from_CFT073 (PaulineGHG/aucomana): ethylene biosynthesis V (engineered)
Organism: an organism or community that the file does not name
7 reactions and 9 genes.

- 2-phospho-D-glycerate <-> H2O + phosphoenolpyruvate in the cytosol. Enolase, encoded by EC042_2978.
- phosphoenolpyruvate + hydrogencarbonate -> phosphate + oxaloacetate in the cytosol. Phosphoenolpyruvate carboxylase, encoded by EC042_4331.
- acetyl-CoA + H2O + oxaloacetate -> citrate + CoA + H+ in the cytosol. Citrate synthase, encoded by EC042_0737.
- citrate <-> cis-aconitate + H2O in the cytosol. Aconitate hydratase 2, encoded by (EC042_1401) or (EC042_0117).
- cis-aconitate + H2O <-> D-threo-isocitrate in the cytosol. cis-aconitate hydratase, encoded by (EC042_1401) or (EC042_0117).
- D-threo-isocitrate + NADP+ <-> 2-oxoglutarate + CO2 + NADPH in the cytosol. Isocitrate dehydrogenase (NADP), encoded by EC042_1207.
- 2-phospho-D-glycerate <-> 3-phospho-D-glycerate in the cytosol. Probable phosphoglycerate mutase 2, encoded by (EC042_3922) or (EC042_4892) or (EC042_0775).

Genes: EC042_2978, EC042_3922, EC042_4892, EC042_0775, EC042_1401, EC042_0117, EC042_0737, EC042_1207, EC042_4331